One subsystem of 2702.435 (emmamglass/bacterialvaginosis_interactions), a genome-scale metabolic model of Gardnerella vaginalis: 18 reactions and 30 genes.
The model file names no subsystems; reactions are grouped by the subsystem or pathway that their identifiers have in BiGG, VMH, KEGG or MetaCyc, so a group may be only a fragment of its pathway.
Identifiers like gvh:HMPREF9231_1023 are KEGG genes, often of other species, which seem to stand in for this genome's matching genes.

1. Alpha-D-Glucose-1-Phosphate Phosphohydrolase, EC 3.1.3.10
   Glucose-1-phosphate + H2O => Phosphate + ALPHA-D-GLUCOSE  (cytosol)
   Genes: gvh:HMPREF9231_1023

2. ATP:alpha-D-glucose 6-phosphotransferase, EC 2.7.1.1, 2.7.1.2
   ATP + ALPHA-D-GLUCOSE <=> 6-O-phosphonato-alpha-D-glucopyranose + ADP + H+  (cytosol)
   Genes: gvg:HMPREF0421_20897 or cazo:G3A45_06055 or gvh:HMPREF9231_0053 or art:Arth_0580 or pmo:Pmob_0855

3. RXN-6182, EC 5.3.1.9
   6-O-phosphonato-alpha-D-glucopyranose <=> 6-O-phosphonato-beta-D-fructofuranose  (cytosol)
   Genes: gvh:HMPREF9231_0314 or vei:Veis_4222

4. 3-PGK, EC 2.7.2.3
   3-Phosphoglycerate + ATP <=> 1,3-Bisphospho-D-glycerate + ADP  (cytosol)
   Genes: gvg:HMPREF0421_20767 or dsd:GD606_04755

5. 3-phosphoglyceraldehyde dehydrogenase, EC 1.2.1.12, 1.2.1.59
   NAD + Phosphate + Glyceraldehyde3-phosphate <=> NADH + H+ + 1,3-Bisphospho-D-glycerate  (cytosol)
   Genes: gvg:HMPREF0421_21168

6. 2-Phospho-D-glycerate 2,3-phosphomutase, EC 5.4.2.1, 5.4.2.11, 5.4.2.12
   3-Phosphoglycerate <=> 2-Phospho-D-glycerate  (cytosol)
   Genes: gvg:HMPREF0421_20538 or serw:FY030_15480 or bths:CNY62_11350 or ccz:CCALI_02366 or mib:UY43_C0001G0586 or bcho:BcFMB_06125

7. 14-3-2-protein, EC 4.2.1.11
   2-Phospho-D-glycerate <=> H2O + Phosphoenolpyruvate  (cytosol)
   Genes: gvg:HMPREF0421_20718

8. ATP:pyruvate 2-O-phosphotransferase, EC 2.7.1.40
   ADP + Phosphoenolpyruvate + H+ <=> ATP + Pyruvate  (cytosol)
   Genes: gvg:HMPREF0421_20976

9. pyruvate dehydrogenase E1 component alpha subunit, EC 1.2.4.1, 2.2.1.6, 4.1.1.1
   Pyruvate + TPP + H+ => CO2 + 2-Hydroxyethyl-ThPP  (cytosol)
   Genes: gvh:HMPREF9231_0674

10. (S)-Lactate:NAD+ oxidoreductase, EC 1.1.1.27
   L-Lactate + NAD <=> NADH + Pyruvate + H+  (cytosol)
   Genes: gvh:HMPREF9231_0845 or gvg:HMPREF0421_20527

11. ALCOHOL-DEHYDROG-RXN, EC 1.1.1.1, 1.1.1.71
   Ethanol + NAD <=> Acetaldehyde + NADH + H+  (cytosol)
   Genes: gvg:HMPREF0421_20841 or gvg:HMPREF0421_21285

12. Phosphoglucomutase, EC 5.4.2.2, 5.4.2.5
   Glucose-1-phosphate <=> D-glucose-6-phosphate  (cytosol)
   Genes: gvg:HMPREF0421_20388 or stur:STURON_00823

13. Glucose-6-Phosphate Isomerase, EC 5.1.3.15, 5.3.1.9
   D-glucose-6-phosphate <=> beta-D-Glucose 6-phosphate  (cytosol)
   Genes: gvh:HMPREF9231_0314 or vei:Veis_4222

14. Glucokinase, EC 2.7.1.1, 2.7.1.2
   ATP + beta-D-Glucose <=> beta-D-Glucose 6-phosphate + ADP + H+  (cytosol)
   Genes: gvg:HMPREF0421_20897 or cazo:G3A45_06055 or gvh:HMPREF9231_0053 or art:Arth_0580 or pmo:Pmob_0855

15. Glucose-6-Phosphate Isomerase, EC 5.3.1.9
   beta-D-Glucose 6-phosphate <=> D-fructose-6-phosphate  (cytosol)
   Genes: gvh:HMPREF9231_0314 or vei:Veis_4222

16. 1,6-Diphosphofructose aldolase, EC 4.1.2.13
   1,6-di-O-phosphonato-beta-D-fructofuranose <=> Glycerone-phosphate + Glyceraldehyde3-phosphate  (cytosol)
   Genes: gvh:HMPREF9231_1338

17. Triosephosphate Isomerase, EC 5.3.1.1
   Glyceraldehyde3-phosphate <=> Glycerone-phosphate  (cytosol)
   Genes: gvg:HMPREF0421_20768 or tgy:X802_05030

18. Aldose 1-epimerase, EC 5.1.3.3
   D-Glucose <=> beta-D-Glucose  (cytosol)
   Genes: gvg:HMPREF0421_21170

Genes: gvh:HMPREF9231_1023, gvg:HMPREF0421_20897, cazo:G3A45_06055, gvh:HMPREF9231_0053, art:Arth_0580, pmo:Pmob_0855, gvg:HMPREF0421_20767, dsd:GD606_04755, gvg:HMPREF0421_20538, serw:FY030_15480, bths:CNY62_11350, ccz:CCALI_02366, mib:UY43_C0001G0586, bcho:BcFMB_06125, gvg:HMPREF0421_20841, gvg:HMPREF0421_21285, gvh:HMPREF9231_0314, vei:Veis_4222, gvh:HMPREF9231_0674, gvh:HMPREF9231_0845, gvg:HMPREF0421_20527, gvg:HMPREF0421_20388, stur:STURON_00823, gvg:HMPREF0421_20718, gvg:HMPREF0421_20768, tgy:X802_05030, gvh:HMPREF9231_1338, gvg:HMPREF0421_21170, gvg:HMPREF0421_21168, gvg:HMPREF0421_20976

Subsystem: Glycolysis / Gluconeogenesis